Model Exported from COBRA Toolbox (duartetorreserick/Genome-scale_metabolic_reconstruction): Pyrimidine metabolism
Organism: an organism or community that the file does not name
5 reactions and 13 genes.
The model file names no subsystems; reactions are grouped by the subsystem or pathway that their identifiers have in BiGG, VMH, KEGG or MetaCyc, so a group may be only a fragment of its pathway.

1. UDP diphosphohydrolase (RXN-12197), EC 3.6.1.6
   H2O + UDP -> H+ + phosphate + UMP  (cytosol)

2. CDP diphosphohydrolase (RXN-12198), EC 3.6.1.6
   H2O + CDP -> H+ + phosphate + CMP  (cytosol)
   Genes: G_PHVUL.002G120700 or G_PHVUL.002G084900 or G_PHVUL.006G017211 or G_PHVUL.001G096900 or G_PHVUL.001G100100 or G_PHVUL.001G099900 or G_PHVUL.004G077550 or G_PHVUL.003G279000 or G_PHVUL.003G202500

3. GTP:uridine 5'-phosphotransferase (URKI-RXN), EC 2.7.1.48
   GTP + uridine -> H+ + UMP + GDP  (cytosol)

4. UTP:ammonia ligase(ADP-forming) (RXN-14325)
   ATP + ammonium + UTP -> 2 H+ + ADP + phosphate + CTP  (cytosol)
   Genes: G_PHVUL.003G274700 or G_PHVUL.005G044500 or G_PHVUL.011G180900 or G_PHVUL.007G216100

5. UTP diphosphohydrolase (RXN-12196), EC 3.6.1.15
   H2O + UTP -> H+ + phosphate + UDP  (cytosol)